Unassigned in Enterobacter hormaechei YT3
Subsystem of AGORA 1.03 Enterobacter hormaechei YT3, a genome-scale metabolic model of Enterobacter hormaechei YT3. It holds 6 reactions and 7 genes.

1. Propanoate:CoA ligase (AMP-forming) irreversible
   ATP + H+ + propionate => Propinol adenylate + Diphosphate  (cytosol)
   Genes: g.31510.CDS.1609

2. Propinol Adenylate:Coa Ligase (AMP-Forming) Ec:6.2.1.17 Ec:6.2.1.1
   Propinol adenylate + CoA <=> AMP + H+ + Propanoyl-CoA  (cytosol)
   Genes: g.31510.CDS.1609

3. D-Glyceraldehyde:NAD+ Oxidoreductase Ec:1.2.1.3
   D-Glyceraldehyde + H2O + NAD+ <=> D-glycerate + 2 H+ + NADH  (cytosol)
   Genes: g.31510.CDS.3639

4. ATP:(R)-Glycerate 3-Phosphotransferase Ec:2.7.1.31
   ATP + D-glycerate => 3-Phospho-D-glycerate + ADP + H+  (cytosol)
   Genes: (g.31510.CDS.4067 or g.31510.CDS.3692) or (g.31510.CDS.1293 or g.31510.CDS.2832)

5. Isocitrate:NADP+ Oxidoreductase (Decarboxylating) Ec:1.1.1.42
   Isocitrate + NADP+ <=> oxalatosuccinate(3-) + H+ + NADPH  (cytosol)
   Genes: g.31510.CDS.2758

6. Oxalosuccinate:NADP+ Oxidoreductase (Decarboxylating) Ec:1.1.1.42
   oxalatosuccinate(3-) + H+ => 2-Oxoglutarate + CO2  (cytosol)
   Genes: g.31510.CDS.2758

Genes: g.31510.CDS.2758, g.31510.CDS.1609, g.31510.CDS.4067, g.31510.CDS.3692, g.31510.CDS.1293, g.31510.CDS.2832, g.31510.CDS.3639